Inositol phosphate metabolism in Mus musculus (part 2 of 2)
Subsystem of Mus musculus (SchroederLabWSU/ecMMU1868-TPS), a genome-scale metabolic model of Mus musculus. It holds 253 reactions and 87 genes.

131. Phosphatidylinositol 4-phosphate 3-kinase
   ATP + 1-Phosphatidyl-1D-Myo-Inositol 4-Phosphate + 191212 prot_D3YY41 + 94572.9 prot_Q64143 → ADP + H+ + 1-Phosphatidyl-1D-Myo-Inositol 3,4-Bisphosphate  (cytoplasm)
   Genes: Pik3ca and Pik3r3

132. Phosphatidylinositol 4-phosphate 3-kinase
   ATP + 1-Phosphatidyl-1D-Myo-Inositol 4-Phosphate + 191212 prot_D3YY41 + 144995 prot_P26450 → ADP + H+ + 1-Phosphatidyl-1D-Myo-Inositol 3,4-Bisphosphate  (cytoplasm)
   Genes: Pik3ca and Pik3r1

133. Phosphatidylinositol 4-phosphate 3-kinase
   ATP + 1-Phosphatidyl-1D-Myo-Inositol 4-Phosphate + 0.142753 prot_B7ZNZ7 + 0.52993 prot_Q8C5Q7 → ADP + H+ + 1-Phosphatidyl-1D-Myo-Inositol 3,4-Bisphosphate  (cytoplasm)
   Genes: Hcst and Pik3cg

134. Phosphatidylinositol 4-phosphate 3-kinase
   ATP + 1-Phosphatidyl-1D-Myo-Inositol 4-Phosphate + 5.20371 prot_P26450 + 2.35858 prot_Q3TNJ8 → ADP + H+ + 1-Phosphatidyl-1D-Myo-Inositol 3,4-Bisphosphate  (cytoplasm)
   Genes: Pik3r1 and Pik3cb

135. Phosphatidylinositol 4-phosphate 3-kinase
   ATP + 1-Phosphatidyl-1D-Myo-Inositol 4-Phosphate + 191212 prot_D3YY41 + 141087 prot_O08908 → ADP + H+ + 1-Phosphatidyl-1D-Myo-Inositol 3,4-Bisphosphate  (cytoplasm)
   Genes: Pik3r2 and Pik3ca

136. Phosphatidylinositol 4-phosphate 3-kinase
   ATP + 1-Phosphatidyl-1D-Myo-Inositol 4-Phosphate + 41.8951 prot_B0QZL5 + 28.5144 prot_O08908 → ADP + H+ + 1-Phosphatidyl-1D-Myo-Inositol 3,4-Bisphosphate  (cytoplasm)
   Genes: Pik3cd and Pik3r2

137. Phosphatidylinositol 4-phosphate 3-kinase
   ATP + 1-Phosphatidyl-1D-Myo-Inositol 4-Phosphate + 5.6316 prot_A0A6I8MWY4 → ADP + H+ + 1-Phosphatidyl-1D-Myo-Inositol 3,4-Bisphosphate  (cytoplasm)
   Genes: Pik3c2b

138. Phosphatidylinositol 4-phosphate 3-kinase
   ATP + 1-Phosphatidyl-1D-Myo-Inositol 4-Phosphate + 130.995 prot_Q3UWW7 → ADP + H+ + 1-Phosphatidyl-1D-Myo-Inositol 3,4-Bisphosphate  (cytoplasm)
   Genes: Pik3c2a

139. Phosphatidylinositol 4-phosphate 3-kinase
   ATP + 1-Phosphatidyl-1D-Myo-Inositol 4-Phosphate + 41.8951 prot_B0QZL5 + 19.1137 prot_Q64143 → ADP + H+ + 1-Phosphatidyl-1D-Myo-Inositol 3,4-Bisphosphate  (cytoplasm)
   Genes: Pik3cd and Pik3r3

140. Phosphatidylinositol 4-phosphate 3-kinase
   ATP + 1-Phosphatidyl-1D-Myo-Inositol 4-Phosphate + 41.8951 prot_B0QZL5 + 29.3042 prot_P26450 → ADP + H+ + 1-Phosphatidyl-1D-Myo-Inositol 3,4-Bisphosphate  (cytoplasm)
   Genes: Pik3cd and Pik3r1

141. Phosphatidylinositol 4-phosphate 3-kinase
   ATP + 1-Phosphatidyl-1D-Myo-Inositol 4-Phosphate + 2.10073 prot_Q3TNJ8 + 3.02307 prot_Q64143 → ADP + H+ + 1-Phosphatidyl-1D-Myo-Inositol 3,4-Bisphosphate  (cytoplasm)
   Genes: Pik3cb and Pik3r3

142. Phosphatidylinositol 4-phosphate 3-kinase
   ATP + 1-Phosphatidyl-1D-Myo-Inositol 4-Phosphate + 191212 prot_D3YY41 + 144995 prot_P26450 → ADP + H+ + 1-Phosphatidyl-1D-Myo-Inositol 3,4-Bisphosphate  (cytoplasm)
   Genes: Pik3r1 and Pik3ca

143. Phosphatidylinositol 4-phosphate phospholipase C
   H2O + 1-Phosphatidyl-1D-Myo-Inositol 4-Phosphate + 0.308575 prot_Q9Z1B3 → Diglyceride + H+ + (1R,2R,3R,4R,5R,6S)-2,3,5,6-Tetrahydroxy-4-(Phosphonatooxy)Cyclohexyl Phosphate  (cytoplasm)
   Genes: Plcb1

144. Inositol-1,4-bisphosphate 4-phosphatase
   H2O + (1R,2R,3R,4R,5R,6S)-2,3,5,6-Tetrahydroxy-4-(Phosphonatooxy)Cyclohexyl Phosphate + 0.915963 prot_standard → 1D-Myo-Inositol 1-Phosphate + Orthophosphate  (cytoplasm)

145. D-myo-Inositol-1,4-bisphosphate 1-phosphohydrolase, EC 3.1.3.57
   H2O + (1R,2R,3R,4R,5R,6S)-2,3,5,6-Tetrahydroxy-4-(Phosphonatooxy)Cyclohexyl Phosphate + 1.32411 prot_P49442 → 1D-Myo-Inositol 4-Phosphate + Orthophosphate  (cytoplasm)
   Genes: Inpp1

146. 1D-myo-Inositol 4-phosphate phosphohydrolase, EC 3.1.3.25
   H2O + 1D-Myo-Inositol 4-Phosphate + 17.6134 prot_O55023 → Myo-Inositol + Orthophosphate  (cytoplasm)
   Genes: Impa1

147. 1D-myo-Inositol 4-phosphate phosphohydrolase, EC 3.1.3.25
   H2O + 1D-Myo-Inositol 4-Phosphate + 18.3542 prot_Q91UZ5 → Myo-Inositol + Orthophosphate  (cytoplasm)
   Genes: Impa2

148. Phosphatidylinositol 4-phosphate phospholipase C
   H2O + 1-Phosphatidyl-1D-Myo-Inositol 4-Phosphate + 5.64205 prot_B2RXA1 → Diglyceride + H+ + (1R,2R,3R,4R,5R,6S)-2,3,5,6-Tetrahydroxy-4-(Phosphonatooxy)Cyclohexyl Phosphate  (cytoplasm)
   Genes: Plcxd2

149. Phosphatidylinositol 4-phosphate phospholipase C
   H2O + 1-Phosphatidyl-1D-Myo-Inositol 4-Phosphate + 0.299951 prot_Q91UZ1 → Diglyceride + H+ + (1R,2R,3R,4R,5R,6S)-2,3,5,6-Tetrahydroxy-4-(Phosphonatooxy)Cyclohexyl Phosphate  (cytoplasm)
   Genes: Plcb4

150. Phosphatidylinositol 4-phosphate phospholipase C
   H2O + 1-Phosphatidyl-1D-Myo-Inositol 4-Phosphate + 0.331179 prot_A2A4A6 → Diglyceride + H+ + (1R,2R,3R,4R,5R,6S)-2,3,5,6-Tetrahydroxy-4-(Phosphonatooxy)Cyclohexyl Phosphate  (cytoplasm)
   Genes: Plcg1

151. Phosphatidylinositol 4-phosphate phospholipase C
   H2O + 1-Phosphatidyl-1D-Myo-Inositol 4-Phosphate + 0.329079 prot_Q8CIH5 → Diglyceride + H+ + (1R,2R,3R,4R,5R,6S)-2,3,5,6-Tetrahydroxy-4-(Phosphonatooxy)Cyclohexyl Phosphate  (cytoplasm)
   Genes: Plcg2

152. Phosphatidylinositol 4-phosphate phospholipase C
   H2O + 1-Phosphatidyl-1D-Myo-Inositol 4-Phosphate + 0.299991 prot_A3KGF7 → Diglyceride + H+ + (1R,2R,3R,4R,5R,6S)-2,3,5,6-Tetrahydroxy-4-(Phosphonatooxy)Cyclohexyl Phosphate  (cytoplasm)
   Genes: Plcb2

153. Phosphatidylinositol 4-phosphate phospholipase C
   H2O + 1-Phosphatidyl-1D-Myo-Inositol 4-Phosphate + 0.206676 prot_Q8K3R3 → Diglyceride + H+ + (1R,2R,3R,4R,5R,6S)-2,3,5,6-Tetrahydroxy-4-(Phosphonatooxy)Cyclohexyl Phosphate  (cytoplasm)
   Genes: Plcd4

154. Phosphatidylinositol 4-phosphate phospholipase C
   H2O + 1-Phosphatidyl-1D-Myo-Inositol 4-Phosphate + 0.568667 prot_Q8K4S1 → Diglyceride + H+ + (1R,2R,3R,4R,5R,6S)-2,3,5,6-Tetrahydroxy-4-(Phosphonatooxy)Cyclohexyl Phosphate  (cytoplasm)
   Genes: Plce1

155. Phosphatidylinositol 4-phosphate phospholipase C
   H2O + 1-Phosphatidyl-1D-Myo-Inositol 4-Phosphate + 0.366326 prot_A2AP18 → Diglyceride + H+ + (1R,2R,3R,4R,5R,6S)-2,3,5,6-Tetrahydroxy-4-(Phosphonatooxy)Cyclohexyl Phosphate  (cytoplasm)
   Genes: Plch2

156. Phosphatidylinositol 4-phosphate phospholipase C
   H2O + 1-Phosphatidyl-1D-Myo-Inositol 4-Phosphate + 0.197563 prot_Q8K2J0 → Diglyceride + H+ + (1R,2R,3R,4R,5R,6S)-2,3,5,6-Tetrahydroxy-4-(Phosphonatooxy)Cyclohexyl Phosphate  (cytoplasm)
   Genes: Plcd3

157. Phosphatidylinositol 4-phosphate phospholipase C
   H2O + 1-Phosphatidyl-1D-Myo-Inositol 4-Phosphate + 0.166363 prot_Q8K4D7 → Diglyceride + H+ + (1R,2R,3R,4R,5R,6S)-2,3,5,6-Tetrahydroxy-4-(Phosphonatooxy)Cyclohexyl Phosphate  (cytoplasm)
   Genes: Plcz1

158. Phosphatidylinositol 4-phosphate phospholipase C
   H2O + 1-Phosphatidyl-1D-Myo-Inositol 4-Phosphate + 0.418602 prot_Q4KWH5 → Diglyceride + H+ + (1R,2R,3R,4R,5R,6S)-2,3,5,6-Tetrahydroxy-4-(Phosphonatooxy)Cyclohexyl Phosphate  (cytoplasm)
   Genes: Plch1

159. Phosphatidylinositol 4-phosphate phospholipase C
   H2O + 1-Phosphatidyl-1D-Myo-Inositol 4-Phosphate + 4.62698 prot_Q3USB7 → Diglyceride + H+ + (1R,2R,3R,4R,5R,6S)-2,3,5,6-Tetrahydroxy-4-(Phosphonatooxy)Cyclohexyl Phosphate  (cytoplasm)
   Genes: Plcl1

160. Phosphatidylinositol 4-phosphate phospholipase C
   H2O + 1-Phosphatidyl-1D-Myo-Inositol 4-Phosphate + 0.311008 prot_P51432 → Diglyceride + H+ + (1R,2R,3R,4R,5R,6S)-2,3,5,6-Tetrahydroxy-4-(Phosphonatooxy)Cyclohexyl Phosphate  (cytoplasm)
   Genes: Plcb3

161. Phosphatidylinositol 4-phosphate phospholipase C
   H2O + 1-Phosphatidyl-1D-Myo-Inositol 4-Phosphate + 0.191467 prot_Q8R3B1 → Diglyceride + H+ + (1R,2R,3R,4R,5R,6S)-2,3,5,6-Tetrahydroxy-4-(Phosphonatooxy)Cyclohexyl Phosphate  (cytoplasm)
   Genes: Plcd1

162. Phosphatidylinositol-4-phosphate 4-phosphatase
   H2O + 1-Phosphatidyl-1D-Myo-Inositol 4-Phosphate + 0.915963 prot_standard → 1-Phosphatidyl-1D-Myo-Inositol + Orthophosphate  (cytoplasm)

163. Phosphatidylinositol 5-kinase
   ATP + 1-Phosphatidyl-1D-Myo-Inositol + 4.45443 prot_P70181 → ADP + H+ + 1-Phosphatidyl-1D-Myo-Inositol 5-Phosphate  (cytoplasm)
   Genes: Pip5k1b

164. Phosphatidylinositol-5-phosphate 4-kinase
   ATP + 1-Phosphatidyl-1D-Myo-Inositol 5-Phosphate + 4.31949 prot_A0A494BBQ4 → ADP + H+ + Phosphatidylinositol 4,5-Bisphosphate  (cytoplasm)
   Genes: Pi4k2a

165. Phosphatidylinositol-4,5-bisphosphate 5-phosphatase
   H2O + Phosphatidylinositol 4,5-Bisphosphate + 5.82463 prot_F6X9A4 → 1-Phosphatidyl-1D-Myo-Inositol 4-Phosphate + Orthophosphate  (cytoplasm)
   Genes: Inpp5e

166. Phosphatidylinositol-4,5-bisphosphate 5-phosphatase
   H2O + Phosphatidylinositol 4,5-Bisphosphate + 0.0852002 prot_Q6NVF0 → 1-Phosphatidyl-1D-Myo-Inositol 4-Phosphate + Orthophosphate  (cytoplasm)
   Genes: Ocrl

167. Phosphatidylinositol-4,5-bisphosphate 5-phosphatase
   H2O + Phosphatidylinositol 4,5-Bisphosphate + 546.825 prot_Q2VTA1 → 1-Phosphatidyl-1D-Myo-Inositol 4-Phosphate + Orthophosphate  (cytoplasm)
   Genes: Synj2

168. Phosphatidylinositol-4,5-bisphosphate 5-phosphatase
   H2O + Phosphatidylinositol 4,5-Bisphosphate + 0.626035 prot_A0A0A0MQG5 → 1-Phosphatidyl-1D-Myo-Inositol 4-Phosphate + Orthophosphate  (cytoplasm)
   Genes: Inpp5b

169. Phosphatidylinositol 4,5-bisphosphate phospholipase C
   H2O + Phosphatidylinositol 4,5-Bisphosphate + 0.308575 prot_Q9Z1B3 → Diglyceride + H+ + 1D-Myo-Inositol 1,4,5-Trisphosphate  (cytoplasm)
   Genes: Plcb1

170. Inositol-1,4,5-trisphosphate 3-kinase
   ATP + 1D-Myo-Inositol 1,4,5-Trisphosphate + 2612.05 prot_Q8R071 → ADP + H+ + 1D-Myo-Inositol 1,3,4,5-Tetrakisphosphate  (cytoplasm)
   Genes: Itpka

171. D-myo-Inositol 1,3,4,5-tetrakisphosphate 5-phosphohydrolase
   H2O + 1D-Myo-Inositol 1,3,4,5-Tetrakisphosphate + 85.9788 prot_E9Q752 → 1D-Myo-Inositol 1,3,4-Trisphosphate + Orthophosphate  (cytoplasm)
   Genes: Inpp5d

172. Inositol-tetrakisphosphate 1-kinase
   ATP + 1D-Myo-Inositol 1,3,4-Trisphosphate + 6.72864 prot_A0A087WNL3 → ADP + H+ + 1D-Myo-Inositol 1,3,4,5-Tetrakisphosphate  (cytoplasm)
   Genes: Itpk1

173. D-myo-Inositol 1,3,4,5-tetrakisphosphate 5-phosphohydrolase
   H2O + 1D-Myo-Inositol 1,3,4,5-Tetrakisphosphate + 3.78421 prot_A0A338P6C7 → 1D-Myo-Inositol 1,3,4-Trisphosphate + Orthophosphate  (cytoplasm)
   Genes: Synj1

174. Inositol-1,3,4-trisphosphate 4-phosphatase, EC 3.1.3.66
   H2O + 1D-Myo-Inositol 1,3,4-Trisphosphate + 0.915963 prot_standard → 1D-Myo-Inositol 1,3-Bisphosphate + Orthophosphate  (cytoplasm)

175. Inositol-1,3-bisphosphate 3-phosphatase, EC 3.1.3.64
   H2O + 1D-Myo-Inositol 1,3-Bisphosphate + 0.915963 prot_standard → 1D-Myo-Inositol 1-Phosphate + Orthophosphate  (cytoplasm)

176. D-myo-Inositol 1,3,4-trisphosphate 1-phosphohydrolase, EC 3.1.3.57
   H2O + 1D-Myo-Inositol 1,3,4-Trisphosphate + 1.32411 prot_P49442 → 1D-Myo-Inositol 3,4-Bisphosphate + Orthophosphate  (cytoplasm)
   Genes: Inpp1

177. D-myo-Inositol-3,4-bisphosphate 4-phosphohydrolase, EC 3.1.3.66
   H2O + 1D-Myo-Inositol 3,4-Bisphosphate + 2.87524 prot_A0A0A6YXS5 → 1D-Myo-Inositol 3-Phosphate + Orthophosphate  (cytoplasm)
   Genes: Inpp4a

178. D-myo-Inositol-3,4-bisphosphate 4-phosphohydrolase, EC 3.1.3.66
   H2O + 1D-Myo-Inositol 3,4-Bisphosphate + 7.36517 prot_Q1A6V0 → 1D-Myo-Inositol 3-Phosphate + Orthophosphate  (cytoplasm)
   Genes: Inpp4b

179. D-myo-Inositol 1,3,4,5-tetrakisphosphate 5-phosphohydrolase
   H2O + 1D-Myo-Inositol 1,3,4,5-Tetrakisphosphate + 4.38807 prot_A0A1B0GR64 → 1D-Myo-Inositol 1,3,4-Trisphosphate + Orthophosphate  (cytoplasm)
   Genes: Inppl1

180. D-myo-Inositol 1,3,4,5-tetrakisphosphate 5-phosphohydrolase
   H2O + 1D-Myo-Inositol 1,3,4,5-Tetrakisphosphate + 0.0370966 prot_D3Z3P9 → 1D-Myo-Inositol 1,3,4-Trisphosphate + Orthophosphate  (cytoplasm)
   Genes: Inpp5j

181. D-myo-Inositol 1,3,4,5-tetrakisphosphate 5-phosphohydrolase
   H2O + 1D-Myo-Inositol 1,3,4,5-Tetrakisphosphate + 0.626035 prot_A0A0A0MQG5 → 1D-Myo-Inositol 1,3,4-Trisphosphate + Orthophosphate  (cytoplasm)
   Genes: Inpp5b

182. D-myo-Inositol 1,3,4,5-tetrakisphosphate 5-phosphohydrolase
   H2O + 1D-Myo-Inositol 1,3,4,5-Tetrakisphosphate + 6.0403 prot_F6X9A4 → 1D-Myo-Inositol 1,3,4-Trisphosphate + Orthophosphate  (cytoplasm)
   Genes: Inpp5e

183. D-myo-Inositol 1,3,4,5-tetrakisphosphate 5-phosphohydrolase
   H2O + 1D-Myo-Inositol 1,3,4,5-Tetrakisphosphate + 0.0389069 prot_Q7TNC9 → 1D-Myo-Inositol 1,3,4-Trisphosphate + Orthophosphate  (cytoplasm)
   Genes: Inpp5a

184. D-myo-Inositol 1,3,4,5-tetrakisphosphate 3-phosphohydrolase
   H2O + 1D-Myo-Inositol 1,3,4,5-Tetrakisphosphate + 1.66641 prot_Q8C9C2 → 1D-Myo-Inositol 1,4,5-Trisphosphate + Orthophosphate  (cytoplasm)
   Genes: Minpp1

185. Inositol-1,4,5-trisphosphate 3-kinase
   ATP + 1D-Myo-Inositol 1,4,5-Trisphosphate + 3820.15 prot_Q7TS72 → ADP + H+ + 1D-Myo-Inositol 1,3,4,5-Tetrakisphosphate  (cytoplasm)
   Genes: Itpkc

186. Inositol-1,4,5-trisphosphate 3-kinase
   ATP + 1D-Myo-Inositol 1,4,5-Trisphosphate + 6.47276 prot_B2RXC2 → ADP + H+ + 1D-Myo-Inositol 1,3,4,5-Tetrakisphosphate  (cytoplasm)
   Genes: Itpkb

187. D-myo-Inositol-1,4,5-trisphosphate 5-phosphohydrolase
   H2O + 1D-Myo-Inositol 1,4,5-Trisphosphate + 83.3333 prot_E9Q752 → (1R,2R,3R,4R,5R,6S)-2,3,5,6-Tetrahydroxy-4-(Phosphonatooxy)Cyclohexyl Phosphate + Orthophosphate  (cytoplasm)
   Genes: Inpp5d

188. D-myo-Inositol-1,4,5-trisphosphate 5-phosphohydrolase
   H2O + 1D-Myo-Inositol 1,4,5-Trisphosphate + 3.30081 prot_A0A338P6C7 → (1R,2R,3R,4R,5R,6S)-2,3,5,6-Tetrahydroxy-4-(Phosphonatooxy)Cyclohexyl Phosphate + Orthophosphate  (cytoplasm)
   Genes: Synj1

189. D-myo-Inositol-1,4,5-trisphosphate 5-phosphohydrolase
   H2O + 1D-Myo-Inositol 1,4,5-Trisphosphate + 4.60943 prot_A0A1B0GR64 → (1R,2R,3R,4R,5R,6S)-2,3,5,6-Tetrahydroxy-4-(Phosphonatooxy)Cyclohexyl Phosphate + Orthophosphate  (cytoplasm)
   Genes: Inppl1

190. D-myo-Inositol-1,4,5-trisphosphate 5-phosphohydrolase
   H2O + 1D-Myo-Inositol 1,4,5-Trisphosphate + 0.0435284 prot_D3Z3P9 → (1R,2R,3R,4R,5R,6S)-2,3,5,6-Tetrahydroxy-4-(Phosphonatooxy)Cyclohexyl Phosphate + Orthophosphate  (cytoplasm)
   Genes: Inpp5j

191. D-myo-Inositol-1,4,5-trisphosphate 5-phosphohydrolase
   H2O + 1D-Myo-Inositol 1,4,5-Trisphosphate + 0.626035 prot_A0A0A0MQG5 → (1R,2R,3R,4R,5R,6S)-2,3,5,6-Tetrahydroxy-4-(Phosphonatooxy)Cyclohexyl Phosphate + Orthophosphate  (cytoplasm)
   Genes: Inpp5b

192. D-myo-Inositol-1,4,5-trisphosphate 5-phosphohydrolase
   H2O + 1D-Myo-Inositol 1,4,5-Trisphosphate + 7.83266 prot_F6X9A4 → (1R,2R,3R,4R,5R,6S)-2,3,5,6-Tetrahydroxy-4-(Phosphonatooxy)Cyclohexyl Phosphate + Orthophosphate  (cytoplasm)
   Genes: Inpp5e

193. D-myo-Inositol-1,4,5-trisphosphate 5-phosphohydrolase
   H2O + 1D-Myo-Inositol 1,4,5-Trisphosphate + 0.0389069 prot_Q7TNC9 → (1R,2R,3R,4R,5R,6S)-2,3,5,6-Tetrahydroxy-4-(Phosphonatooxy)Cyclohexyl Phosphate + Orthophosphate  (cytoplasm)
   Genes: Inpp5a

194. Phosphatidylinositol 4,5-bisphosphate phospholipase C
   H2O + Phosphatidylinositol 4,5-Bisphosphate + 0.191467 prot_Q8R3B1 → Diglyceride + H+ + 1D-Myo-Inositol 1,4,5-Trisphosphate  (cytoplasm)
   Genes: Plcd1

195. Phosphatidylinositol 4,5-bisphosphate phospholipase C
   H2O + Phosphatidylinositol 4,5-Bisphosphate + 0.299951 prot_Q91UZ1 → Diglyceride + H+ + 1D-Myo-Inositol 1,4,5-Trisphosphate  (cytoplasm)
   Genes: Plcb4

196. Phosphatidylinositol 4,5-bisphosphate phospholipase C
   H2O + Phosphatidylinositol 4,5-Bisphosphate + 0.311008 prot_P51432 → Diglyceride + H+ + 1D-Myo-Inositol 1,4,5-Trisphosphate  (cytoplasm)
   Genes: Plcb3

197. Phosphatidylinositol 4,5-bisphosphate phospholipase C
   H2O + Phosphatidylinositol 4,5-Bisphosphate + 4.06701 prot_Q3USB7 → Diglyceride + H+ + 1D-Myo-Inositol 1,4,5-Trisphosphate  (cytoplasm)
   Genes: Plcl1

198. Phosphatidylinositol 4,5-bisphosphate phospholipase C
   H2O + Phosphatidylinositol 4,5-Bisphosphate + 4.41032 prot_B2RXA1 → Diglyceride + H+ + 1D-Myo-Inositol 1,4,5-Trisphosphate  (cytoplasm)
   Genes: Plcxd2

199. Phosphatidylinositol 4,5-bisphosphate phospholipase C
   H2O + Phosphatidylinositol 4,5-Bisphosphate + 0.418602 prot_Q4KWH5 → Diglyceride + H+ + 1D-Myo-Inositol 1,4,5-Trisphosphate  (cytoplasm)
   Genes: Plch1

200. Phosphatidylinositol 4,5-bisphosphate phospholipase C
   H2O + Phosphatidylinositol 4,5-Bisphosphate + 0.329079 prot_Q8CIH5 → Diglyceride + H+ + 1D-Myo-Inositol 1,4,5-Trisphosphate  (cytoplasm)
   Genes: Plcg2

201. Phosphatidylinositol 4,5-bisphosphate phospholipase C
   H2O + Phosphatidylinositol 4,5-Bisphosphate + 0.366326 prot_A2AP18 → Diglyceride + H+ + 1D-Myo-Inositol 1,4,5-Trisphosphate  (cytoplasm)
   Genes: Plch2

202. Phosphatidylinositol 4,5-bisphosphate phospholipase C
   H2O + Phosphatidylinositol 4,5-Bisphosphate + 0.197563 prot_Q8K2J0 → Diglyceride + H+ + 1D-Myo-Inositol 1,4,5-Trisphosphate  (cytoplasm)
   Genes: Plcd3

203. Phosphatidylinositol 4,5-bisphosphate phospholipase C
   H2O + Phosphatidylinositol 4,5-Bisphosphate + 0.166363 prot_Q8K4D7 → Diglyceride + H+ + 1D-Myo-Inositol 1,4,5-Trisphosphate  (cytoplasm)
   Genes: Plcz1

204. Phosphatidylinositol 4,5-bisphosphate phospholipase C
   H2O + Phosphatidylinositol 4,5-Bisphosphate + 0.206676 prot_Q8K3R3 → Diglyceride + H+ + 1D-Myo-Inositol 1,4,5-Trisphosphate  (cytoplasm)
   Genes: Plcd4

205. Phosphatidylinositol 4,5-bisphosphate phospholipase C
   H2O + Phosphatidylinositol 4,5-Bisphosphate + 0.299991 prot_A3KGF7 → Diglyceride + H+ + 1D-Myo-Inositol 1,4,5-Trisphosphate  (cytoplasm)
   Genes: Plcb2

206. Phosphatidylinositol 4,5-bisphosphate phospholipase C
   H2O + Phosphatidylinositol 4,5-Bisphosphate + 0.331179 prot_A2A4A6 → Diglyceride + H+ + 1D-Myo-Inositol 1,4,5-Trisphosphate  (cytoplasm)
   Genes: Plcg1

207. Phosphatidylinositol 4,5-bisphosphate phospholipase C
   H2O + Phosphatidylinositol 4,5-Bisphosphate + 0.568667 prot_Q8K4S1 → Diglyceride + H+ + 1D-Myo-Inositol 1,4,5-Trisphosphate  (cytoplasm)
   Genes: Plce1

208. Phosphatidylinositol-5-phosphate 4-kinase
   ATP + 1-Phosphatidyl-1D-Myo-Inositol 5-Phosphate + 1.86613 prot_Q6PB48 → ADP + H+ + Phosphatidylinositol 4,5-Bisphosphate  (cytoplasm)
   Genes: Pi4kb

209. Phosphatidylinositol phospholipase C
   H2O + 1-Phosphatidyl-1D-Myo-Inositol + 0.308575 prot_Q9Z1B3 → Diglyceride + H+ + 1D-Myo-Inositol 1-Phosphate  (cytoplasm)
   Genes: Plcb1

210. Phosphatidylinositol phospholipase C
   H2O + 1-Phosphatidyl-1D-Myo-Inositol + 0.0861048 prot_B2RXA1 → Diglyceride + H+ + 1D-Myo-Inositol 1-Phosphate  (cytoplasm)
   Genes: Plcxd2

211. Phosphatidylinositol phospholipase C
   H2O + 1-Phosphatidyl-1D-Myo-Inositol + 0.299951 prot_Q91UZ1 → Diglyceride + H+ + 1D-Myo-Inositol 1-Phosphate  (cytoplasm)
   Genes: Plcb4

212. Phosphatidylinositol phospholipase C
   H2O + 1-Phosphatidyl-1D-Myo-Inositol + 0.311008 prot_P51432 → Diglyceride + H+ + 1D-Myo-Inositol 1-Phosphate  (cytoplasm)
   Genes: Plcb3

213. Phosphatidylinositol phospholipase C
   H2O + 1-Phosphatidyl-1D-Myo-Inositol + 0.273518 prot_Q3USB7 → Diglyceride + H+ + 1D-Myo-Inositol 1-Phosphate  (cytoplasm)
   Genes: Plcl1

214. Phosphatidylinositol phospholipase C
   H2O + 1-Phosphatidyl-1D-Myo-Inositol + 0.299991 prot_A3KGF7 → Diglyceride + H+ + 1D-Myo-Inositol 1-Phosphate  (cytoplasm)
   Genes: Plcb2

215. Phosphatidylinositol phospholipase C
   H2O + 1-Phosphatidyl-1D-Myo-Inositol + 0.191467 prot_Q8R3B1 → Diglyceride + H+ + 1D-Myo-Inositol 1-Phosphate  (cytoplasm)
   Genes: Plcd1

216. Phosphatidylinositol phospholipase C
   H2O + 1-Phosphatidyl-1D-Myo-Inositol + 0.329079 prot_Q8CIH5 → Diglyceride + H+ + 1D-Myo-Inositol 1-Phosphate  (cytoplasm)
   Genes: Plcg2

217. Phosphatidylinositol phospholipase C
   H2O + 1-Phosphatidyl-1D-Myo-Inositol + 0.418602 prot_Q4KWH5 → Diglyceride + H+ + 1D-Myo-Inositol 1-Phosphate  (cytoplasm)
   Genes: Plch1

218. Phosphatidylinositol phospholipase C
   H2O + 1-Phosphatidyl-1D-Myo-Inositol + 0.197563 prot_Q8K2J0 → Diglyceride + H+ + 1D-Myo-Inositol 1-Phosphate  (cytoplasm)
   Genes: Plcd3

219. Phosphatidylinositol phospholipase C
   H2O + 1-Phosphatidyl-1D-Myo-Inositol + 0.166363 prot_Q8K4D7 → Diglyceride + H+ + 1D-Myo-Inositol 1-Phosphate  (cytoplasm)
   Genes: Plcz1

220. Phosphatidylinositol phospholipase C
   H2O + 1-Phosphatidyl-1D-Myo-Inositol + 0.206676 prot_Q8K3R3 → Diglyceride + H+ + 1D-Myo-Inositol 1-Phosphate  (cytoplasm)
   Genes: Plcd4

221. Phosphatidylinositol phospholipase C
   H2O + 1-Phosphatidyl-1D-Myo-Inositol + 0.366326 prot_A2AP18 → Diglyceride + H+ + 1D-Myo-Inositol 1-Phosphate  (cytoplasm)
   Genes: Plch2

222. Phosphatidylinositol phospholipase C
   H2O + 1-Phosphatidyl-1D-Myo-Inositol + 0.331179 prot_A2A4A6 → Diglyceride + H+ + 1D-Myo-Inositol 1-Phosphate  (cytoplasm)
   Genes: Plcg1

223. Phosphatidylinositol phospholipase C
   H2O + 1-Phosphatidyl-1D-Myo-Inositol + 0.568667 prot_Q8K4S1 → Diglyceride + H+ + 1D-Myo-Inositol 1-Phosphate  (cytoplasm)
   Genes: Plce1

224. 1-Phosphatidylinositol-4-Phosphate 5-Kinase
   ATP [Golgi] + 1-Phosphatidyl-1D-Myo-Inositol [Golgi] + 4.45443 prot_P70181 [cytoplasm] → ADP [Golgi] + H+ [Golgi] + 1-Phosphatidyl-1D-Myo-Inositol 5-Phosphate [Golgi]
   Genes: Pip5k1b

225. Phosphatidylinositol-3, 4, 5-Trisphosphate 3-Phosphatase
   H2O [Golgi] + 1-Phosphatidyl-1D-Myo-Inositol 5-Phosphate [Golgi] + 0.139653 prot_A0A1B0GS38 [cytoplasm] → 1-Phosphatidyl-1D-Myo-Inositol [Golgi] + Orthophosphate [Golgi]
   Genes: Tpte

226. 1-Phosphatidylinositol-4-Phosphate 5-Kinase
   ATP [Golgi] + 1-Phosphatidyl-1D-Myo-Inositol [Golgi] + 4.05575 prot_D3YUY3 [cytoplasm] → ADP [Golgi] + H+ [Golgi] + 1-Phosphatidyl-1D-Myo-Inositol 5-Phosphate [Golgi]
   Genes: Pip5k1a

227. Phosphatidylinositol-3, 4, 5-Trisphosphate 3-Phosphatase
   H2O [Golgi] + 1-Phosphatidyl-1D-Myo-Inositol 5-Phosphate [Golgi] + 0.437074 prot_Q3UUT8 [cytoplasm] → 1-Phosphatidyl-1D-Myo-Inositol [Golgi] + Orthophosphate [Golgi]
   Genes: Pten

228. 1-Phosphatidylinositol-4-Phosphate 5-Kinase
   ATP [Golgi] + 1-Phosphatidyl-1D-Myo-Inositol [Golgi] + 3.31817 prot_Q6U7H8 [cytoplasm] → ADP [Golgi] + H+ [Golgi] + 1-Phosphatidyl-1D-Myo-Inositol 5-Phosphate [Golgi]
   Genes: Pip5kl1

229. 1-Phosphatidylinositol-4-Phosphate 5-Kinase
   ATP [Golgi] + 1-Phosphatidyl-1D-Myo-Inositol [Golgi] + 5.53231 prot_F8WHW6 [cytoplasm] → ADP [Golgi] + H+ [Golgi] + 1-Phosphatidyl-1D-Myo-Inositol 5-Phosphate [Golgi]
   Genes: Pip5k1c

230. Phosphatidylinositol-3,4,5-trisphosphate 3-phosphatase, nuclear
   H2O [nucleus] + 1-Phosphatidyl-1D-Myo-Inositol 3,4,5-Trisphosphate [nucleus] + 0.181947 prot_Q3UUT8 [cytoplasm] → Phosphatidylinositol 4,5-Bisphosphate [nucleus] + Orthophosphate [nucleus]
   Genes: Pten

231. Phosphatidylinositol 4,5-bisphosphate 3-kinase, nuclear
   ATP [nucleus] + Phosphatidylinositol 4,5-Bisphosphate [nucleus] + 0.915963 prot_standard [cytoplasm] → ADP [nucleus] + H+ [nucleus] + 1-Phosphatidyl-1D-Myo-Inositol 3,4,5-Trisphosphate [nucleus]

232. Phosphatidylinositol-3,4,5-trisphosphate 5-phosphatase, nuclear
   H2O [nucleus] + 1-Phosphatidyl-1D-Myo-Inositol 3,4,5-Trisphosphate [nucleus] + 0.915963 prot_standard [cytoplasm] → 1-Phosphatidyl-1D-Myo-Inositol 3,4-Bisphosphate [nucleus] + Orthophosphate [nucleus]

233. Phosphatidylinositol-3,4-bisphosphate 3-phosphatase, nuclear
   H2O [nucleus] + 1-Phosphatidyl-1D-Myo-Inositol 3,4-Bisphosphate [nucleus] + 0.915963 prot_standard [cytoplasm] → 1-Phosphatidyl-1D-Myo-Inositol 4-Phosphate [nucleus] + Orthophosphate [nucleus]

234. Phosphatidylinositol 4-phosphate 3-kinase, nuclear
   ATP [nucleus] + 1-Phosphatidyl-1D-Myo-Inositol 4-Phosphate [nucleus] + 0.915963 prot_standard [cytoplasm] → ADP [nucleus] + H+ [nucleus] + 1-Phosphatidyl-1D-Myo-Inositol 3,4-Bisphosphate [nucleus]

235. Phosphatidylinositol-3,4-bisphosphate 4-phosphatase, nuclear
   H2O [nucleus] + 1-Phosphatidyl-1D-Myo-Inositol 3,4-Bisphosphate [nucleus] + 0.915963 prot_standard [cytoplasm] → 1-Phosphatidyl-1D-Myo-Inositol 3-Phosphate [nucleus] + Orthophosphate [nucleus]

236. Phosphatidylinositol-3-phosphate 3-phosphatase, nuclear
   H2O [nucleus] + 1-Phosphatidyl-1D-Myo-Inositol 3-Phosphate [nucleus] + 0.915963 prot_standard [cytoplasm] → 1-Phosphatidyl-1D-Myo-Inositol [nucleus] + Orthophosphate [nucleus]

237. Phosphatidylinositol 3-kinase, nuclear
   ATP [nucleus] + 1-Phosphatidyl-1D-Myo-Inositol [nucleus] + 0.915963 prot_standard [cytoplasm] → ADP [nucleus] + H+ [nucleus] + 1-Phosphatidyl-1D-Myo-Inositol 3-Phosphate [nucleus]

238. Phosphatidylinositol 3-phosphate 4-kinase, nuclear
   ATP [nucleus] + 1-Phosphatidyl-1D-Myo-Inositol 3-Phosphate [nucleus] + 0.915963 prot_standard [cytoplasm] → ADP [nucleus] + H+ [nucleus] + 1-Phosphatidyl-1D-Myo-Inositol 3,4-Bisphosphate [nucleus]

239. Phosphatidylinositol 3,4-bisphosphate 5-kinase, nuclear
   ATP [nucleus] + 1-Phosphatidyl-1D-Myo-Inositol 3,4-Bisphosphate [nucleus] + 0.915963 prot_standard [cytoplasm] → ADP [nucleus] + H+ [nucleus] + 1-Phosphatidyl-1D-Myo-Inositol 3,4,5-Trisphosphate [nucleus]

240. Phosphatidylinositol 4-kinase, nuclear
   ATP [nucleus] + 1-Phosphatidyl-1D-Myo-Inositol [nucleus] + 0.915963 prot_standard [cytoplasm] → ADP [nucleus] + H+ [nucleus] + 1-Phosphatidyl-1D-Myo-Inositol 4-Phosphate [nucleus]

241. Phosphatidylinositol 4-phosphate 5-kinase, nuclear
   ATP [nucleus] + 1-Phosphatidyl-1D-Myo-Inositol 4-Phosphate [nucleus] + 0.915963 prot_standard [cytoplasm] → ADP [nucleus] + H+ [nucleus] + Phosphatidylinositol 4,5-Bisphosphate [nucleus]

242. Phosphatidylinositol-4,5-bisphosphate 5-phosphatase, nuclear
   H2O [nucleus] + Phosphatidylinositol 4,5-Bisphosphate [nucleus] + 0.915963 prot_standard [cytoplasm] → 1-Phosphatidyl-1D-Myo-Inositol 4-Phosphate [nucleus] + Orthophosphate [nucleus]

243. Phosphatidylinositol 4-phosphate phospholipase C, nucleus
   H2O [nucleus] + 1-Phosphatidyl-1D-Myo-Inositol 4-Phosphate [nucleus] + 0.308575 prot_Q9Z1B3 [cytoplasm] → Diglyceride [nucleus] + H+ [nucleus] + (1R,2R,3R,4R,5R,6S)-2,3,5,6-Tetrahydroxy-4-(Phosphonatooxy)Cyclohexyl Phosphate [nucleus]
   Genes: Plcb1

244. Phosphatidylinositol 5-kinase, nuclear
   ATP [nucleus] + 1-Phosphatidyl-1D-Myo-Inositol [nucleus] + 0.915963 prot_standard [cytoplasm] → ADP [nucleus] + H+ [nucleus] + 1-Phosphatidyl-1D-Myo-Inositol 5-Phosphate [nucleus]

245. Phosphatidylinositol-5-phosphate 4-kinase, nuclear
   ATP [nucleus] + 1-Phosphatidyl-1D-Myo-Inositol 5-Phosphate [nucleus] + 0.915963 prot_standard [cytoplasm] → ADP [nucleus] + H+ [nucleus] + Phosphatidylinositol 4,5-Bisphosphate [nucleus]

246. Phosphatidylinositol phospholipase C, nucleus
   H2O [nucleus] + 1-Phosphatidyl-1D-Myo-Inositol [nucleus] + 0.308575 prot_Q9Z1B3 [cytoplasm] → Diglyceride [nucleus] + H+ [nucleus] + 1D-Myo-Inositol 1-Phosphate [nucleus]
   Genes: Plcb1

247. 5 diphosphoinositol 1 2 3 4 6 pentakisphosphate diphosphohydrolase, EC 3.6.1.52
   H2O + 5-Diphosphoinositol Pentakisphosphate + 411.278 prot_Q8BWD2 → H+ + Myo-Inositol Hexakisphosphate + Orthophosphate  (cytoplasm)
   Genes: Ip6k3

248. 5 diphosphoinositol 1 2 3 4 6 pentakisphosphate synthase, EC 2.7.4.21
   ATP + Myo-Inositol Hexakisphosphate + 478.185 prot_Q80V72 → ADP + 5-Diphosphoinositol Pentakisphosphate  (cytoplasm)
   Genes: Ip6k2

249. 5 diphosphoinositol 1 2 3 4 6 pentakisphosphate diphosphohydrolase, EC 3.6.1.52
   H2O + 5-Diphosphoinositol Pentakisphosphate + 456.546 prot_Q6PD10 → H+ + Myo-Inositol Hexakisphosphate + Orthophosphate  (cytoplasm)
   Genes: Ip6k1

250. 5 diphosphoinositol 1 2 3 4 6 pentakisphosphate synthase, EC 2.7.4.21
   ATP + Myo-Inositol Hexakisphosphate + 2120.3 prot_A0A087WPZ7 → ADP + 5-Diphosphoinositol Pentakisphosphate  (cytoplasm)
   Genes: Ppip5k2

251. 5 diphosphoinositol 1 2 3 4 6 pentakisphosphate synthase, EC 2.7.4.21
   ATP + Myo-Inositol Hexakisphosphate + 411.278 prot_Q8BWD2 → ADP + 5-Diphosphoinositol Pentakisphosphate  (cytoplasm)
   Genes: Ip6k3

252. 5 diphosphoinositol 1 2 3 4 6 pentakisphosphate synthase, EC 2.7.4.21
   ATP + Myo-Inositol Hexakisphosphate + 0.049553 prot_B0R0E7 → ADP + 5-Diphosphoinositol Pentakisphosphate  (cytoplasm)
   Genes: Ppip5k1

253. 5 diphosphoinositol 1 2 3 4 6 pentakisphosphate synthase, EC 2.7.4.21
   ATP + Myo-Inositol Hexakisphosphate + 456.546 prot_Q6PD10 → ADP + 5-Diphosphoinositol Pentakisphosphate  (cytoplasm)
   Genes: Ip6k1